Cardiolipin Biosynthesis CL(20:3(11Z,14Z,17Z)/14:0/18:1(9Z)/18:4(6Z,9Z,12Z,15Z)) (SMP0307421)

Organism: Mus musculus
Category: Metabolite Pathway / Metabolic

Reactions among these elements:
1. Dihydroxyacetone phosphate + NADH => Glycerol 3-phosphate + NAD; catalysed by Glycerol-3-phosphate dehydrogenase [NAD(+)], cytoplasmic (Gpd1)

Proteins:
Glycerol-3-phosphate dehydrogenase [NAD(+)], cytoplasmic (Gpd1, P13707); Glycerol-3-phosphate dehydrogenase [NAD(+)], cytoplasmic (Gpd1, Q5DTS5); 1-Acyl-sn-glycerol-3-phosphate acyltransferase epsilon (Agpat5, Q9D1E8); 1-acyl-sn-glycerol-3-phosphate acyltransferase epsilon (Agpat5, Q8CGN6); Phosphatidate cytidylyltransferase 2 (Cds2, Q99L43); Phosphatidate cytidylyltransferase 2 (Cds2, Q6NSU1); CDP-diacylglycerol--glycerol-3-phosphate 3-phosphatidyltransferase, mitochondrial (Pgs1, Q8BHF7); CDP-diacylglycerol--glycerol-3-phosphate 3-phosphatidyltransferase, mitochondrial (Pgs1, Q8R4R7); Phosphatidylglycerophosphatase and protein-tyrosine phosphatase 1 (Ptpmt1, Q66GT5); Phosphatidylglycerophosphatase and protein-tyrosine phosphatase 1 (Ptpmt1, Q9D622); Glycerol-3-phosphate acyltransferase; Cardiolipin synthase

Genes in the diagram:
Gpam, Crls1

Metabolites:
Coenzyme A; Cytidine monophosphate; Cytidine triphosphate; Dihydroxyacetone phosphate; Eicosatrienoyl-CoA; Glycerol 3-phosphate; Hydrogen Ion; NAD; NADH; PG(16:0/16:0); Phosphate; Pyrophosphate; Tetradecanoyl-CoA ; Water

Summary:
Cardiolipin (CL) is an important component of the inner mitochondrial membrane where it constitutes about 20% of the total lipid composition. It is essential for the optimal function of numerous enzymes that are involved in mitochondrial energy metabolism (Wikipedia). Cardiolipin biosynthesis occurs mainly in the mitochondria, but there also exists an alternative synthesis route for CDP-diacylglycerol that takes place in the endoplasmic reticulum. This second route may supplement this pathway. All membrane-localized enzymes are coloured dark green in the image. First, dihydroxyacetone phosphate (or glycerone phosphate) from glycolysis is used by the cytosolic enzyme glycerol-3-phosphate dehydrogenase [NAD(+)] to synthesize sn-glycerol 3-phosphate. Second, the mitochondrial outer membrane enzyme glycerol-3-phosphate acyltransferase esterifies an acyl-group to the sn-1 position of sn-glycerol 3-phosphate to form 1-acyl-sn-glycerol 3-phosphate (lysophosphatidic acid or LPA). Third, the enzyme 1-acyl-sn-glycerol-3-phosphate acyltransferase converts LPA into phosphatidic acid (PA or 1,2-diacyl-sn-glycerol 3-phosphate) by esterifying an acyl-group to the sn-2 position of the glycerol backbone. PA is then transferred to the inner mitochondrial membrane to continue cardiolipin synthesis. Fourth, magnesium-dependent phosphatidate cytidylyltransferase catalyzes the conversion of PA into CDP-diacylglycerol. Fifth, CDP-diacylglycerol--glycerol-3-phosphate 3-phosphatidyltransferase synthesizes phosphatidylglycerophosphate (PGP). Sixth, phosphatidylglycerophosphatase and protein-tyrosine phosphatase dephosphorylates PGP to form phosphatidylglycerol (PG). Last, cardiolipin synthase catalyzes the synthesis of cardiolipin by transferring a phosphatidyl group from a second CDP-diacylglycerol to PG. It requires a divalent metal cation cofactor.

References:
PMID 3027100, PMID 3755721, PMID 3015943, PMID 1721057, PMID 16682971, PMID 16141072